C_acetobutylicum (DriesClose/Validation-PaRMMoSaHN): pyrimidine deoxyribonucleotides de novo biosynthesis III
Organism: an organism or community that the file does not name
48 reactions and 28 genes.

reaction | equation | compartment | EC | gene rule | PMID
rxn00062_c0: ATP phosphohydrolase (protein-secreting) | H2O + ATP => Phosphate + H+ + ADP | cytosol | 7.1.2.2, 3.6.3.14 | ((BCPNCO_11080 or BCPNCO_14665) and BCPNCO_14675) or BCPNCO_00620 or BCPNCO_04655 or BCPNCO_08355 or BCPNCO_08820 or BCPNCO_10250 or BCPNCO_11895 or BCPNCO_12245 or BCPNCO_12250 or BCPNCO_14115 or BCPNCO_14120 or BCPNCO_14570 or BCPNCO_16550 or BCPNCO_16770 or BCPNCO_16775 or BCPNCO_17445 or BCPNCO_17450 or BCPNCO_18495 or BCPNCO_19485 | -
rxn00076_c0: NAD+ phosphohydrolase | H2O + NAD => 2 H+ + AMP + Nicotinamide ribonucleotide | cytosol | 3.6.1.23, 3.6.1.9, 3.6.1.19 | BCPNCO_06515 or BCPNCO_07435 or BCPNCO_16420 or BCPNCO_17355 | -
rxn00107_c0: ATP:2'-deoxy-5-hydroxymethylcytidine-5'-diphosphate phosphotransferase | ATP + 2'-Deoxy-5-hydroxymethylcytidine-5'-diphosphate <=> ADP + 2'-Deoxy-5-hydroxymethylcytidine-5'-triphosphate | cytosol | 2.7.4.6 | BCPNCO_15880 | -
rxn00117_c0: ATP:UDP phosphotransferase | ATP + UDP <=> ADP + UTP | cytosol | 2.7.4.6 | BCPNCO_15880 | -
rxn00120_c0: UTP phosphohydrolase | H2O + UTP => Phosphate + H+ + UDP | cytosol | 3.6.1.15 | - | -
rxn00463_c0: Uridine triphosphate pyrophosphohydrolase | H2O + UTP => PPi + 2 H+ + UMP | cytosol | 3.6.1.23, 3.6.1.9, 3.6.1.19 | BCPNCO_06515 or BCPNCO_07435 or BCPNCO_16420 | -
rxn00121_c0: FAD nucleotidohydrolase | H2O + FAD => 2 H+ + AMP + FMN | cytosol | 3.6.1.23, 3.6.1.9, 3.6.1.19 | BCPNCO_06515 or BCPNCO_07435 or BCPNCO_16420 | -
rxn00212_c0: UDP-glucose glucophosphohydrolase | H2O + UDP-glucose => 2 H+ + UMP + Glucose-1-phosphate | cytosol | 3.6.1.23, 3.6.1.9, 3.6.1.19 | BCPNCO_06515 or BCPNCO_07435 or BCPNCO_16420 | -
rxn00237_c0: ATP:GDP phosphotransferase | ATP + GDP <=> ADP + GTP | cytosol | 2.7.4.6 | BCPNCO_15880 | -
rxn00241_c0: GTP phosphohydrolase (vesicle-releasing) | H2O + GTP => Phosphate + H+ + GDP | cytosol | 3.6.1.15 | - | -
rxn00301_c0: GTP diphosphohydrolase (diphosphate-forming) | H2O + GTP => PPi + 2 H+ + GMP | cytosol | 3.6.1.23, 3.6.1.9, 3.6.1.19 | BCPNCO_06515 or BCPNCO_07435 or BCPNCO_16420 | -
rxn00359_c0: 3'-phosphoadenylyl-sulfate sulfohydrolase | H2O + 3-phosphoadenylylsulfate => 2 H+ + Adenosine 3-5-bisphosphate + Sulfate | cytosol | 3.6.1.23, 3.6.1.9, 3.6.1.19 | BCPNCO_06515 or BCPNCO_07435 or BCPNCO_16420 | -
rxn00436_c0: Thiamin diphosphate phosphohydrolase | H2O + TPP => Phosphate + 2 H+ + Thiamine phosphate | cytosol | 3.6.1.15 | - | -
rxn01513_c0: ATP:dTMP phosphotransferase | H+ + ATP + dTMP <=> ADP + dTDP | cytosol | 2.7.4.13, 2.7.4.12 | - | -
rxn01512_c0: ATP:dTDP phosphotransferase | ATP + dTDP <=> ADP + TTP | cytosol | 2.7.4.6 | BCPNCO_15880 | -
rxn38189_c0: NUCLEOSIDE-TRIPHOSPHATASE-RXN | H2O + TTP => Phosphate + H+ + dTDP | cytosol | 3.6.1.15 | - | -
rxn01962_c0: XTP pyrophosphohydrolase | H2O + XTP => PPi + 2 H+ + XMP | cytosol | 3.6.1.23, 3.6.1.9, 3.6.1.19 | BCPNCO_06515 or BCPNCO_07435 or BCPNCO_16420 | -
rxn02154_c0: Deamino-NAD+ nucleotidohydrolase | H2O + Deamido-NAD => 2 H+ + AMP + Nicotinate ribonucleotide | cytosol | 3.6.1.23, 3.6.1.9, 3.6.1.19 | BCPNCO_06515 or BCPNCO_07435 or BCPNCO_16420 or BCPNCO_17355 | -
rxn02176_c0: Dephospho-CoA nucleotidohydrolase | H2O + Dephospho-CoA => 2 H+ + AMP + Phosphopantetheine | cytosol | 3.6.1.23, 3.6.1.9, 3.6.1.19 | BCPNCO_06515 or BCPNCO_07435 or BCPNCO_16420 | -
rxn05763_c0: Dinucleotide nucleotidohydrolase | H2O + Dinucleotide => 2 Mononucleotide | cytosol | 3.6.1.23, 3.6.1.9, 3.6.1.19 | BCPNCO_06515 or BCPNCO_07435 or BCPNCO_16420 | -
rxn09012_c0: nucleoside-triphosphatase (XTP) | H2O + XTP => Phosphate + H+ + XDP | cytosol | 3.6.1.15 | - | -
rxn11771_c0: inosine triphosphate pyrophosphatase | H2O + 6-Thioinosine-5'-triphosphate => PPi + H+ + 6-Thioinosine 5'-monophosphate | cytosol | 3.6.1.23, 3.6.1.9, 3.6.1.19 | BCPNCO_06515 or BCPNCO_07435 or BCPNCO_16420 | -
rxn00238_c0: ATP:nucleoside-diphosphate phosphotransferase | ATP + NDP <=> ADP + NTP | cytosol | 2.7.4.6 | BCPNCO_15880 | -
rxn01666_c0: NTP phosphohydrolase | H2O + NTP => Phosphate + H+ + NDP | cytosol | 3.6.1.15 | - | -
rxn00408_c0: CTP phosphohydrolase | H2O + CTP => Phosphate + H+ + CDP | cytosol | 3.6.1.15 | - | -
rxn00409_c0: ATP:CDP phosphotransferase | ATP + CDP <=> ADP + CTP | cytosol | 2.7.4.6 | BCPNCO_15880 | -
rxn06076_c0: 2'-Deoxycytidine diphosphate:oxidized-thioredoxin 2'-oxidoreductase | CDP + trdrd => H2O + dCDP + trdox | cytosol | 1.17.4.1 | BCPNCO_16745 and BCPNCO_16750 | -
rxn01673_c0: ATP:dCDP phosphotransferase | ATP + dCDP <=> ADP + dCTP | cytosol | 2.7.4.6 | BCPNCO_15880 | -
rxn10584_c0: nucleoside triphosphate phosphohydrolase | H2O + dCTP => Phosphate + H+ + dCDP | cytosol | 3.6.1.15 | - | -
rxn06641_c0: 2'-Deoxyribonucleoside diphosphate:oxidized-thioredoxin 2'-oxidoreductase | H2O + trdox + 2'-Deoxyribonucleoside diphosphate <=> trdrd + Ribonucleoside diphosphate | cytosol | 1.17.4.1 | BCPNCO_16745 and BCPNCO_16750 | -
rxn05231_c0: 2'-Deoxyadenosine 5'-diphosphate:oxidized-thioredoxin 2'-oxidoreductase | ADP + trdrd => H2O + dADP + trdox | cytosol | 1.17.4.1 | BCPNCO_16745 and BCPNCO_16750 | -
rxn00839_c0: ATP:dADP phosphotransferase | ATP + dADP <=> ADP + dATP | cytosol | 2.7.4.6 | BCPNCO_15880 | -
rxn10583_c0: nucleoside triphosphate phosphohydrolase | H2O + dATP => Phosphate + H+ + dADP | cytosol | 3.6.1.15 | - | -
rxn05233_c0: 2'-Deoxyguanosine 5'-diphosphate:oxidized-thioredoxin 2'-oxidoreductase | GDP + trdrd => H2O + dGDP + trdox | cytosol | 1.17.4.1 | BCPNCO_16745 and BCPNCO_16750 | -
rxn01353_c0: ATP:dGDP phosphotransferase | ATP + dGDP <=> ADP + dGTP | cytosol | 2.7.4.6 | BCPNCO_15880 | -
rxn01351_c0: 2'-Deoxyguanosine 5'-triphosphate diphosphohydrolase | H2O + dGTP => PPi + 2 H+ + dGMP | cytosol | 3.6.1.23, 3.6.1.9, 3.6.1.19 | BCPNCO_06515 or BCPNCO_07435 or BCPNCO_16420 | -
rxn09516_c0: nucleoside triphosphate phosphohydrolase | H2O + dGTP => Phosphate + H+ + dGDP | cytosol | 3.6.1.15 | - | -
rxn06075_c0: 2'-Deoxyuridine 5'-diphosphate:oxidized-thioredoxin 2'-oxidoreductase | UDP + trdrd => H2O + dUDP + trdox | cytosol | 1.17.4.1 | BCPNCO_16745 and BCPNCO_16750 | -
rxn01517_c0: ATP:dUMP phosphotransferase | H+ + ATP + dUMP <=> ADP + dUDP | cytosol | 2.7.4.12, 2.7.4.13, 2.7.4.9 | - | -
rxn01678_c0: ATP:dUDP phosphotransferase | ATP + dUDP <=> ADP + dUTP | cytosol | 2.7.4.6 | BCPNCO_15880 | -
rxn01519_c0: dUTP nucleotidohydrolase | H2O + dUTP => PPi + 2 H+ + dUMP | cytosol | 3.6.1.23, 3.6.1.9, 3.6.1.19 | BCPNCO_06515 or BCPNCO_07435 or BCPNCO_16420 | -
rxn01677_c0: dUTP nucleotidohydrolase | H2O + dUTP => Phosphate + H+ + dUDP | cytosol | 3.6.1.15 | - | -
rxn00513_c0: ITP phosphohydrolase | H2O + ITP => Phosphate + H+ + IDP | cytosol | 3.6.1.15 | - | -
rxn00515_c0: ATP:IDP phosphotransferase | ATP + IDP <=> ADP + ITP | cytosol | 2.7.4.6 | BCPNCO_15880 | -
rxn00514_c0: Inosine 5'-triphosphate pyrophosphohydrolase | H2O + ITP => PPi + 2 H+ + IMP | cytosol | 3.6.1.23, 3.6.1.9, 3.6.1.19 | BCPNCO_06515 or BCPNCO_07435 or BCPNCO_16420 | -
rxn02517_c0: ATP:dIDP phosphotransferase | ATP + dIDP <=> ADP + dITP | cytosol | 2.7.4.6 | BCPNCO_15880 | -
rxn02518_c0: 2'-Deoxyinosine-5'-triphosphate pyrophosphohydrolase | H2O + dITP => PPi + 2 H+ + dIMP | cytosol | 3.6.1.23, 3.6.1.9, 3.6.1.19 | BCPNCO_06515 or BCPNCO_07435 or BCPNCO_16420 | -
rxn09011_c0: nucleoside-triphosphatase (dITP) | H2O + dITP => Phosphate + H+ + dIDP | cytosol | 3.6.1.15 | - | -

Genes: BCPNCO_11080, BCPNCO_14665, BCPNCO_14675, BCPNCO_00620, BCPNCO_04655, BCPNCO_08355, BCPNCO_08820, BCPNCO_10250, BCPNCO_11895, BCPNCO_12245, BCPNCO_12250, BCPNCO_14115, BCPNCO_14120, BCPNCO_14570, BCPNCO_16550, BCPNCO_16770, BCPNCO_16775, BCPNCO_17445, BCPNCO_17450, BCPNCO_18495, BCPNCO_19485, BCPNCO_06515, BCPNCO_07435, BCPNCO_16420, BCPNCO_17355, BCPNCO_15880, BCPNCO_16745, BCPNCO_16750